One subsystem of GCF_964251365.1 (pascalaldo/bigg_models_data), a genome-scale metabolic model of an organism or community that the file does not name: 13 reactions and 27 genes.
The model file names no subsystems; reactions are grouped by the subsystem or pathway that their identifiers have in BiGG, VMH, KEGG or MetaCyc, so a group may be only a fragment of its pathway.

reaction | equation | compartment | EC | gene rule | PMID
Acetate kinase | Acetate + ATP <=> Acetyl phosphate + ADP | cytosol | 2.7.2.1, 2.7.2.15 | CLOINNGCF_964251365_14000 | -
Phosphotransacetylase | Acetyl-CoA + Phosphate <=> Acetyl phosphate + CoA | cytosol | 2.3.1.8 | CLOINNGCF_964251365_03390 | -
Lactate racemase | L-Lactate <=> D-Lactate | cytosol | 5.1.2.1 | CLOINNGCF_964251365_04130 | -
D-lactate dehydrogenase | D-Lactate + NAD+ <=> H+ + NADH + Pyruvate | cytosol | 1.1.1.28 | CLOINNGCF_964251365_00875 or CLOINNGCF_964251365_12225 | -
Pyruvate formate lyase | CoA + Pyruvate => Acetyl-CoA + Formate | cytosol | 2.3.1.54 | CLOINNGCF_964251365_13055 or CLOINNGCF_964251365_13060 or CLOINNGCF_964251365_15135 or CLOINNGCF_964251365_22315 or (CLOINNGCF_964251365_05560 and CLOINNGCF_964251365_15130) or (CLOINNGCF_964251365_05675 and CLOINNGCF_964251365_07080) or (CLOINNGCF_964251365_05680 and CLOINNGCF_964251365_15130) or (CLOINNGCF_964251365_13060 and CLOINNGCF_964251365_22315) or (CLOINNGCF_964251365_17950 and CLOINNGCF_964251365_17955) | -
Acetaldehyde dehydrogenase (acetylating) | Acetaldehyde + CoA + NAD+ <=> Acetyl-CoA + H+ + NADH | cytosol | 1.2.1.10 | CLOINNGCF_964251365_02855 or CLOINNGCF_964251365_19640 | -
Sodium transport out via ABC system | ATP [cytosol] + H2O [cytosol] + Sodium [cytosol] => ADP [cytosol] + H+ [cytosol] + Sodium [extracellular space] + Phosphate [cytosol] | several | 3.6.3.15, 3.6.3.7 | CLOINNGCF_964251365_19455 or (CLOINNGCF_964251365_18315 and CLOINNGCF_964251365_18320 and CLOINNGCF_964251365_18325) | -
Oxaloacetate decarboxylase | H+ + Oxaloacetate => CO2 + Pyruvate | cytosol | 1.1.1.38, 1.1.1.40, 4.1.1.3 | CLOINNGCF_964251365_13770 | -
PANO | H2O + Methylglyoxal + NAD+ => 2 H+ + NADH + Pyruvate | cytosol | - | CLOINNGCF_964251365_14635 | -
Alcohol dehydrogenase  reverse rxn  acetaldehyde   ethanol | Acetaldehyde + H+ + NADH <=> Ethanol + NAD+ | cytosol | 1.1.1.1, 1.1.1.71 | CLOINNGCF_964251365_02855 | -
Alcohol dehydrogenase (ethanol) | Ethanol + NAD+ <=> Acetaldehyde + H+ + NADH | cytosol | 1.1.1.1, 1.1.1.71 | CLOINNGCF_964251365_19640 | -
MLG | Reduced glutathione + H+ + Methylglyoxal => S-lactoyl-glutathione | cytosol | - | CLOINNGCF_964251365_06260 or CLOINNGCF_964251365_08375 | -
SLGH | H2O + S-lactoyl-glutathione => Reduced glutathione + 2 H+ + D-Lactate | cytosol | - | CLOINNGCF_964251365_01695 | -

Genes: CLOINNGCF_964251365_02855, CLOINNGCF_964251365_19640, CLOINNGCF_964251365_14000, CLOINNGCF_964251365_00875, CLOINNGCF_964251365_12225, CLOINNGCF_964251365_04130, CLOINNGCF_964251365_06260, CLOINNGCF_964251365_08375, CLOINNGCF_964251365_19455, CLOINNGCF_964251365_18315, CLOINNGCF_964251365_18320, CLOINNGCF_964251365_18325, CLOINNGCF_964251365_13770, CLOINNGCF_964251365_14635, CLOINNGCF_964251365_13055, CLOINNGCF_964251365_13060, CLOINNGCF_964251365_15135, CLOINNGCF_964251365_22315, CLOINNGCF_964251365_05560, CLOINNGCF_964251365_15130, CLOINNGCF_964251365_05675, CLOINNGCF_964251365_07080, CLOINNGCF_964251365_05680, CLOINNGCF_964251365_17950, CLOINNGCF_964251365_17955, CLOINNGCF_964251365_03390, CLOINNGCF_964251365_01695

Subsystem: Pyruvate metabolism